menaquinol-4 biosynthesis I in an organism or community that the file does not name
Subsystem of agita_genomic (mishakula-group/Dechloromonas_agitata_GSM), a genome-scale metabolic model of an organism or community that the file does not name. It holds 3 reactions and 1 gene.

1. rxn04674 (rxn04674_c0), EC 2.1.1.163
   S-Adenosyl-L-methionine-c0 + Demethylphylloquinone-c0 → H+-c0 + S-Adenosyl-homocysteine-c0 + Vitamin K1-c0  (cytosol)
   Genes: NZ_KI912532_1_1001375_1002097

2. S-adenosylmethione:2-demthylmenaquinole methyltransferase (menaquinone 8) (rxn08130_c0), EC 2.1.1.163
   S-Adenosyl-L-methionine-c0 + 2-Demethylmenaquinol 8-c0 → H+-c0 + S-Adenosyl-homocysteine-c0 + Menaquinol 8-c0  (cytosol)
   Genes: NZ_KI912532_1_1001375_1002097

3. RXN-9220 (rxn25456_c0), EC 2.1.1.163
   S-Adenosyl-L-methionine-c0 + 2-[(2E,6E,10E,14E,18E)-3,7,11,15,19,23-hexamethyltetracosa-2,6,10,14,18,22-hexaen-1-yl]naphthalene-1,4-diol → H+-c0 + S-Adenosyl-homocysteine-c0 + Menaquinol6-c0  (cytosol)
   Genes: NZ_KI912532_1_1001375_1002097